One subsystem of 698950.3 (emmamglass/bacterialvaginosis_interactions), a genome-scale metabolic model of Gardnerella vaginalis 284V: 3 reactions and 5 genes.
The model file names no subsystems; reactions are grouped by the subsystem or pathway that their identifiers have in BiGG, VMH, KEGG or MetaCyc, so a group may be only a fragment of its pathway.
The model names genes by KEGG entries, such as mah:MEALZ_2286. These are probably homologs, not this organism's own genes.

reaction | equation | compartment | EC | gene rule | PMID
ammonium-hydroxide:NADP+ oxidoreductase | Nitrite + 3 NADH + 4 H+ → NH4OH + H2O + 3 NAD | cytosol | 1.7.1.4 | mah:MEALZ_2286 | -
ATP:carbamate phosphotransferase | Carbamate + ATP ⇌ ADP + Carbamoylphosphate | cytosol | 2.7.2.2 | gvg:HMPREF0421_20758 or gvg:HMPREF0421_20757 or haxi:HAALTHF_04080n | -
reduced ferredoxin:dinitrogen oxidoreductase (ATP-hydrolysing) | N2 + 16 H2O + 16 ATP + 8 Reducedferredoxin ⇌ H2 + 16 ADP + 16 Phosphate + 2 NH3 + 6 H+ + 8 Oxidizedferredoxin | cytosol | 1.18.6.1 | cyp:PCC8801_1785 | -

Subsystem: Nitrogen metabolism